Valine, leucine and isoleucine biosynthesis in Thermosediminibacter oceani (strain ATCC BAA-1034 / DSM 16646 / JW/IW-1228P)
Subsystem of Path2Models BMID000000141425, a genome-scale metabolic model of Thermosediminibacter oceani (strain ATCC BAA-1034 / DSM 16646 / JW/IW-1228P). It holds 10 reactions and 8 genes.
The model assigns no subsystems; reactions are grouped by the KEGG pathway of their KEGG reaction, so a group may be only a fragment of its pathway. Arrows are two-way because the pipeline did not curate directions.

- 3-methyl-2-oxobutanoate + L-alanine zwitterion <=> L-valine zwitterion + pyruvate in the intracellular. L-Valine:pyruvate aminotransferase (EC 2.6.1.66), encoded by Toce_0831 or Toce_0873 or Toce_1567 or MetaCyc_GHIS_1189_MONOMER.
- H(+) + 2-oxobutanoate + pyruvate <=> (S)-2-hydroxy-2-ethyl-3-oxobutanoate + CO(2) in the intracellular. pyruvate:2-oxobutanoate acetaldehydetransferase (decarboxylating) (EC 2.2.1.6, 4.1.3.18), no gene assigned.
- 3-methyl-2-oxobutanoate + L-glutamate <=> L-valine zwitterion + 2-oxoglutarate in the intracellular. L-Valine:2-oxoglutarate aminotransferase (EC 2.6.1.42, 2.6.1.6), encoded by Toce_0873 or Toce_0831 or Toce_1567 or MetaCyc_GHIS_882_MONOMER.
- 2-oxoglutarate + L-isoleucine zwitterion <=> (S)-3-methyl-2-oxovalerate + L-glutamate in the intracellular. L-Isoleucine:2-oxoglutarate aminotransferase (EC 2.6.1.42, 2.6.1.67), encoded by Toce_0873 or Toce_0831 or Toce_1567 or MetaCyc_GHIS_882_MONOMER.
- H2O + L-isoleucine zwitterion + NAD(+) <=> H(+) + NADH(2-) + NH4(+) + (S)-3-methyl-2-oxovalerate in the intracellular. L-Isoleucine:NAD+ oxidoreductase(deaminating) (EC 1.4.1.9), encoded by Toce_0831 or Toce_1567 or Toce_0873.
- H2O + (S)-3-methyl-2-oxovalerate <=> (2R,3R)-2,3-dihydroxy-3-methylpentanoate in the intracellular. (R)-2,3-Dihydroxy-3-methylpentanoate hydro-lyase (EC 4.2.1.9), no gene assigned.
- H(+) + NADH(2-) + NH4(+) + 4-methyl-2-oxopentanoate <=> L-leucine zwitterion + H2O + NAD(+) in the intracellular. L-leucine:NAD+ oxidoreductase (deaminating) (EC 1.4.1.9), encoded by Toce_0831 or Toce_1567 or Toce_0873 or MetaCyc_GHIS_840_MONOMER.
- 4-methyl-2-oxopentanoate + L-glutamate <=> L-leucine zwitterion + 2-oxoglutarate in the intracellular. L-Leucine:2-oxoglutarate aminotransferase (EC 2.6.1.42, 2.6.1.6, 2.6.1.67), encoded by Toce_0873 or Toce_0831 or Toce_1567 or MetaCyc_GHIS_882_MONOMER.
- H(+) + NADH(2-) + NH4(+) + 3-methyl-2-oxobutanoate <=> L-valine zwitterion + H2O + NAD(+) in the intracellular. L-Valine:NAD+ oxidoreductase(deaminating) (EC 1.4.1.23, 1.4.1.9), encoded by Toce_0831 or Toce_1567 or Toce_0873.
- NH4(+) + 2-oxobutanoate <=> L-threonine zwitterion in the intracellular. L-threonine ammonia-lyase (2-oxobutanoate-forming) (EC 4.3.1.19), encoded by Toce_1803 or MetaCyc_GHIS_1848_MONOMER.

Genes: Toce_1803, MetaCyc_GHIS_1848_MONOMER, Toce_0831, Toce_1567, Toce_0873, MetaCyc_GHIS_840_MONOMER, MetaCyc_GHIS_882_MONOMER, MetaCyc_GHIS_1189_MONOMER